Organism: Mus musculus
Category: Metabolic

Reactions and transport
1. NADH + Dihydroxyacetone phosphate + Hydrogen Ion => NAD + Glycerol 3-phosphate; catalyst: Glycerol-3-phosphate dehydrogenase [NAD(+)], cytoplasmic (Gpd1)
2. alpha-Linolenoyl-CoA + Glycerol 3-phosphate => Coenzyme A + LPA(18:3(9Z,12Z,15Z)/0:0); catalyst: Glycerol-3-phosphate acyltransferase 1, mitochondrial (Gpam)
3. Transport: LPA(18:3(9Z,12Z,15Z)/0:0) [Mitochondrial Outer Membrane] => LPA(18:3(9Z,12Z,15Z)/0:0) [Endoplasmic Reticulum Membrane]
4. LPA(18:3(9Z,12Z,15Z)/0:0) + Stearidonoyl-CoA => Coenzyme A + PA(18:3(9Z,12Z,15Z)/18:4(6Z,9Z,12Z,15Z)); catalyst: 1-acyl-sn-glycerol-3-phosphate acyltransferase beta (Agpat2)
5. Water + PA(18:3(9Z,12Z,15Z)/18:4(6Z,9Z,12Z,15Z)) => DG(18:3(9Z,12Z,15Z)/18:4(6Z,9Z,12Z,15Z)/0:0) + Phosphate; catalyst: Phosphatidate phosphatase LPIN1 (Lpin1)
6. Docosanoyl-CoA + DG(18:3(9Z,12Z,15Z)/18:4(6Z,9Z,12Z,15Z)/0:0) => Coenzyme A + TG(18:3(9Z,12Z,15Z)/18:4(6Z,9Z,12Z,15Z)/22:0); catalyst: Diacylglycerol O-acyltransferase 1 (Dgat1)

Linked pathways
Glycolysis via Dihydroxyacetone phosphate

Proteins
Diacylglycerol O-acyltransferase 1 (Dgat1, Q9Z2A7); Glycerol-3-phosphate acyltransferase 1, mitochondrial (Gpam, Q61586); Phosphatidate phosphatase LPIN1 (Lpin1, Q91ZP3); 1-acyl-sn-glycerol-3-phosphate acyltransferase beta (Agpat2, Q8K3K7); Glycerol-3-phosphate dehydrogenase [NAD(+)], cytoplasmic (Gpd1, P13707)

Metabolites
Coenzyme A; DG(18:3(9Z,12Z,15Z)/18:4(6Z,9Z,12Z,15Z)/0:0); Dihydroxyacetone phosphate; Docosanoyl-CoA; Glycerol 3-phosphate; Hydrogen Ion; LPA(18:3(9Z,12Z,15Z)/0:0); NAD; NADH; PA(18:3(9Z,12Z,15Z)/18:4(6Z,9Z,12Z,15Z)); Phosphate; Stearidonoyl-CoA; TG(18:3(9Z,12Z,15Z)/18:4(6Z,9Z,12Z,15Z)/22:0); Water; alpha-Linolenoyl-CoA

Summary
A triglyceride (TG, triacylglycerol, TAG, or triacylglyceride) is an ester derived from glycerol and three fatty acids. Triglycerides are the main constituents of body fat in humans and other animals, as well as vegetable fat. They are also present in the blood to enable the bidirectional transference of adipose fat and blood glucose from the liver, and are a major component of human skin oils (Wikipedia). De novo biosynthesis of triglycerides is also known as the phosphatidic acid pathway, and it is mainly associated with the liver and adipose tissue. All membrane-localized enzymes are coloured dark green in the image. First, dihydroxyacetone phosphate (or glycerone phosphate) from glycolysis is used by the cytosolic enzyme glycerol-3-phosphate dehydrogenase [NAD(+)] to synthesize sn-glycerol 3-phosphate. Second, the mitochondrial outer membrane enzyme glycerol-3-phosphate acyltransferase esterifies an acyl-group to the sn-1 position of sn-glycerol 3-phosphate to form 1-acyl-sn-glycerol 3-phosphate (lysophosphatidic acid or LPA). The next three steps are localized to the endoplasmic reticulum membrane. The enzyme 1-acyl-sn-glycerol-3-phosphate acyltransferase converts LPA into phosphatidic acid (1,2-diacyl-sn-glycerol 3-phosphate) by esterifying an acyl-group to the sn-2 position of the glycerol backbone. Next, magnesium-dependent phosphatidate phosphatase catalyzes the conversion of phosphatidic acid into diacylglycerol. Last, the enzyme diacylglycerol O-acyltransferase synthesizes triacylglycerol from diacylglycerol and a fatty acyl-CoA.

References
PMID 8944226

Pathway: De Novo Triacylglycerol Biosynthesis TG(18:3(9Z,12Z,15Z)/18:4(6Z,9Z,12Z,15Z)/22:0) (SMP0067101, PW068111)